Lactobacillus reuteri strain 117r (Tjmoutinho/Lactobacillus): Lysine degradation
Organism: Limosilactobacillus reuteri
3 reactions and 3 genes.
The model file names no subsystems; reactions are grouped by the subsystem or pathway that their identifiers have in BiGG, VMH, KEGG or MetaCyc, so a group may be only a fragment of its pathway.

reaction | equation | compartment | EC | gene rule | PMID
rxn02916_c: 6-Amino-2-oxohexanoate cyclation | 2-Oxo-6-aminocaproate -> H2O + H+ + delta1-Piperideine-2-carboxylate | cytosol | - | - | -
rxn02045_c: D-2,6-Diaminohexanoic acid 5,6-aminomutase | D-Lysine <-> 2,5-Diaminohexanoate | cytosol | 5.4.3.4 | 1598_._324_._peg_._132 | -
rxn00314_c: N2-(D-1-carboxylethyl)-L-lysine:NADP+ oxidoreductase (L-lysine-forming) | H2O + NADP + Lysopine <-> NADPH + Pyruvate + L-Lysine + H+ | cytosol | 1.5.1.16 | 1598_._324_._peg_._11 or 1598_._324_._peg_._860 | -

Genes: 1598_._324_._peg_._132, 1598_._324_._peg_._11, 1598_._324_._peg_._860